Fatty acid oxidation in Homo sapiens (part 7 of 8)
Subsystem of Context-specific HBEC model from Recon3D via FASTCORE (MSBIDynamics/HMPV-Host-VBOF), a genome-scale metabolic model of Homo sapiens. It holds 893 reactions and 79 genes.

748. Carnitine O-Palmitoyltransferase (HMR_2681), EC 2.3.1.21
   L-Carnitine + 13Z-Eicosenoyl Coenzyme A ⇌ Coenzyme A + Eicosenoylcarnitine(7)  (cytoplasm)
   Genes: CPT1A or CPT1C or CPT1B

749. Carnitine O-Palmitoyltransferase (HMR_2684), EC 2.3.1.21
   L-Carnitine + 11Z-Eicosenoyl Coenzyme A ⇌ Coenzyme A + Eicosenoylcarnitine(9)  (cytoplasm)
   Genes: CPT1A or CPT1C or CPT1B

750. Carnitine O-Palmitoyltransferase (HMR_2687), EC 2.3.1.21
   L-Carnitine + 9Z-Eicosenoyl Coenzyme A ⇌ Coenzyme A + Eicosenoylcarnitine(11)  (cytoplasm)
   Genes: CPT1A or CPT1C or CPT1B

751. Carnitine O-Palmitoyltransferase (HMR_2690), EC 2.3.1.21
   L-Carnitine + 8Z,11Z-Eicosadienoyl Coenzyme A ⇌ Coenzyme A + 8Z,11Z-Eicosadienoylcarnitine  (cytoplasm)
   Genes: CPT1A or CPT1C or CPT1B

752. Carnitine O-Palmitoyltransferase (HMR_2693), EC 2.3.1.21
   L-Carnitine + 5Z,8Z,11Z-Eicosatrienoyl Coenzyme A ⇌ Coenzyme A + 5Z,8Z,11Z-Eicosatrienoylcarnitine  (cytoplasm)
   Genes: CPT1A or CPT1C or CPT1B

753. Carnitine O-Palmitoyltransferase (HMR_2699), EC 2.3.1.21
   Coenzyme A + Heneicosanoylcarnitine ⇌ L-Carnitine + Heneicosanoyl Coenzyme A  (cytoplasm)
   Genes: CPT1A or CPT1C or CPT1B

754. Palmitoyl Coenzyme A Hydrolase (HMR_0310), EC 3.1.2.2
   Water + Heneicosanoyl Coenzyme A → Proton + Coenzyme A + Heneicosanoic Acid  (cytoplasm)
   Genes: ACOT7 or ACOT2 or BAAT or ACOT4 or ACOT1 or ACOT6 or LOC344967

755. Carnitine O-Palmitoyltransferase (HMR_2702), EC 2.3.1.21
   Coenzyme A + Docosanoylcarnitine ⇌ L-Carnitine + Docosanoyl Coenzyme A  (cytoplasm)
   Genes: CPT1A or CPT1C or CPT1B

756. Carnitine O-Palmitoyltransferase (HMR_2705), EC 2.3.1.21
   L-Carnitine + Docosenoyl Coenzyme A ⇌ Coenzyme A + Docosenoylcarnitine  (cytoplasm)
   Genes: CPT1A or CPT1C or CPT1B

757. Carnitine O-Palmitoyltransferase (HMR_2708), EC 2.3.1.21
   L-Carnitine + 11Z-Docosenoyl Coenzyme A ⇌ Coenzyme A + Docosenoylcarnitine(11)  (cytoplasm)
   Genes: CPT1A or CPT1C or CPT1B

758. Carnitine O-Palmitoyltransferase (HMR_2711), EC 2.3.1.21
   Coenzyme A + Octadecatrienoylcarnitine ⇌ L-Carnitine + Alpha-Linolenoyl Coenzyme A  (cytoplasm)
   Genes: CPT1A or CPT1C or CPT1B

759. Carnitine O-Palmitoyltransferase (HMR_2733), EC 2.3.1.21
   L-Carnitine + 11Z,14Z,17Z-Eicosatrienoyl Coenzyme A ⇌ Coenzyme A + 11Z,14Z,17Z-Eicosatrienoylcarnitine  (cytoplasm)
   Genes: CPT1A or CPT1C or CPT1B

760. Carnitine O-Palmitoyltransferase (HMR_2736), EC 2.3.1.21
   L-Carnitine + 13Z,16Z,19Z-Docosatrienoyl Coenzyme A ⇌ Coenzyme A + 13Z,16Z,19Z-Docosatrienoylcarnitine  (cytoplasm)
   Genes: CPT1A or CPT1C or CPT1B

761. Carnitine O-Palmitoyltransferase (HMR_2768), EC 2.3.1.21
   L-Carnitine + (11Z,14Z)-Icosadienoyl Coenzyme A ⇌ Coenzyme A + 11Z,14Z-Eicosadienoylcarnitine  (cytoplasm)
   Genes: CPT1A or CPT1C or CPT1B

762. Carnitine O-Palmitoyltransferase (HMR_2771), EC 2.3.1.21
   L-Carnitine + 13Z,16Z-Docosadienoyl Coenzyme A ⇌ Proton + Coenzyme A + 13Z,16Z-Docosadienoylcarnitine  (cytoplasm)
   Genes: CPT1A or CPT1C or CPT1B

763. Fatty-Acid- Coenzyme A Ligase (FACOAL1832), EC 6.2.1.3
   Adenosine Triphosphate + Coenzyme A + Alpha-Linolenate ⇌ Adenosine Monophosphate + Diphosphate + Alpha-Linolenoyl Coenzyme A  (cytoplasm)
   Genes: ACSL1
   Evidence: PMID 15292367

764. Palmitoyl Coenzyme A Hydrolase (HMR_0350), EC 3.1.2.2
   Water + Alpha-Linolenoyl Coenzyme A → Proton + Coenzyme A + Alpha-Linolenate  (cytoplasm)
   Genes: ACOT7 or ACOT2 or BAAT or ACOT4 or ACOT1 or ACOT6 or LOC344967

765. Palmitoyl Coenzyme A Hydrolase (HMR_0260), EC 3.1.2.2
   Water + 11Z-Octadecenoyl Coenzyme A → Proton + Coenzyme A + Vaccenic Acid  (cytoplasm)
   Genes: ACOT7 or ACOT2 or BAAT or ACOT4 or ACOT1 or ACOT6 or LOC344967

766. Palmitoyl Coenzyme A Hydrolase (HMR_0197), EC 3.1.2.2
   Water + Myristoyl Coenzyme A → Proton + Coenzyme A + Tetradecanoic Acid  (cytoplasm)
   Genes: ACOT7 or ACOT2 or BAAT or ACOT4 or ACOT1 or ACOT6 or LOC344967

767. Fatty-Acid- Coenzyme A Ligase (Tetradecanoate) (FACOAL140i), EC 6.2.1.3
   Adenosine Triphosphate + Coenzyme A + Tetradecanoic Acid → Adenosine Monophosphate + Diphosphate + Myristoyl Coenzyme A  (cytoplasm)
   Genes: ACSL3

768. Acyl Coenzyme A Oxidase (HMR_3057), EC 1.3.3.6
   Oxygen + Hexacosanoyl Coenzyme A → Hydrogen Peroxide + (2E)-Hexacosenoyl Coenzyme A  (peroxisome)
   Genes: ACOX3 or ACOX1
   Evidence: PMID 7876265, 17458872

769. Enoyl Coenzyme A Hydratase (HMR_3058), EC 4.2.1.17
   Water + (2E)-Hexacosenoyl Coenzyme A → 3-Hydroxyhexacosanoyl Coenzyme A  (peroxisome)
   Genes: EHHADH
   Evidence: PMID 16385454, 8902629, 9089413

770. 3-Hydroxyacyl Coenzyme A Dehydrogenase (HMR_3059), EC 1.1.1.35, 1.1.1.211
   Nicotinamide Adenine Dinucleotide + 3-Hydroxyhexacosanoyl Coenzyme A → Proton + Nicotinamide Adenine Dinucleotide - Reduced + 3-Oxohexacosyl Coenzyme A  (peroxisome)
   Genes: EHHADH or HSD17B4
   Evidence: PMID 16385454, 8902629, 9089413

771. Acetyl Coenzyme A Acyltransferase (Tetracosanoyl Coenzyme A), Peroxisomal (ACACT9p), EC 2.3.1.16
   Coenzyme A + 3-Oxohexacosyl Coenzyme A → Acetyl Coenzyme A + Tetracosanoyl Coenzyme A  (peroxisome)
   Genes: ACAA1
   Evidence: PMID 1679347

772. Medium-Chain Acyl Coenzyme A Dehydrogenase (HMR_3107), EC 1.3.8.7, 1.3.8.8, 1.3.8.9, 1.3.99.-
   Flavin Adenine Dinucleotide Oxidized + Docosanoyl Coenzyme A → Flavin Adenine Dinucleotide Reduced + (2E)-Docosenoyl Coenzyme A  (mitochondrion)
   Genes: ACADVL or ACADL or ACADM or ACAD9

773. Enoyl Coenzyme A Hydratase (HMR_3108), EC 4.2.1.17
   Water + (2E)-Docosenoyl Coenzyme A → 3-Hydroxydocosanoyl Coenzyme A  (mitochondrion)
   Genes: HADHA or ECHS1

774. 3-Hydroxyacyl Coenzyme A Dehydrogenase (HMR_3109), EC 1.1.1.35, 1.1.1.211
   Nicotinamide Adenine Dinucleotide + 3-Hydroxydocosanoyl Coenzyme A → Proton + Nicotinamide Adenine Dinucleotide - Reduced + 3-Oxodocosanoyl Coenzyme A  (mitochondrion)
   Genes: HSD17B10 or HADHA or HADH

775. Acetyl Coenzyme A C-Acyltransferase (HMR_3110), EC 2.3.1.16, 1.1.1.211
   Coenzyme A + 3-Oxodocosanoyl Coenzyme A → Acetyl Coenzyme A + Arachidoyl Coenzyme A  (mitochondrion)
   Genes: HADHA or HADHB or ACAA2

776. Medium-Chain Acyl Coenzyme A Dehydrogenase (HMR_3142), EC 1.3.8.7, 1.3.99.-
   Flavin Adenine Dinucleotide Oxidized + Decanoyl Coenzyme A (N-C10:0 Coenzyme A) → Flavin Adenine Dinucleotide Reduced + Trans-Dec-2-Enoyl Coenzyme A  (mitochondrion)
   Genes: ACADM or ACAD9
   Evidence: PMID 13295225, 3597357

777. Medium-Chain Acyl Coenzyme A Dehydrogenase (HMR_3170), EC 1.3.8.7, 1.3.8.8, 1.3.8.9, 1.3.99.-
   Flavin Adenine Dinucleotide Oxidized + Heneicosanoyl Coenzyme A → Flavin Adenine Dinucleotide Reduced + (2E)-Heneicosenoyl Coenzyme A  (mitochondrion)
   Genes: ACADVL or ACADL or ACADM or ACAD9

778. Enoyl Coenzyme A Hydratase (HMR_3171), EC 4.2.1.17
   Water + (2E)-Heneicosenoyl Coenzyme A → 3-Hydroxyheneicosanoyl Coenzyme A  (mitochondrion)
   Genes: HADHA or ECHS1

779. 3-Hydroxyacyl Coenzyme A Dehydrogenase (HMR_3172), EC 1.1.1.35, 1.1.1.211
   Nicotinamide Adenine Dinucleotide + 3-Hydroxyheneicosanoyl Coenzyme A → Proton + Nicotinamide Adenine Dinucleotide - Reduced + 3-Oxoheneicosanoyl Coenzyme A  (mitochondrion)
   Genes: HSD17B10 or HADHA or HADH

780. Acetyl Coenzyme A C-Acyltransferase (HMR_3173), EC 2.3.1.16, 1.1.1.211
   Coenzyme A + 3-Oxoheneicosanoyl Coenzyme A → Acetyl Coenzyme A + Nonadecanoyl Coenzyme A  (mitochondrion)
   Genes: HADHA or HADHB or ACAA2

781. Medium-Chain Acyl Coenzyme A Dehydrogenase (HMR_3174), EC 1.3.8.7, 1.3.8.8, 1.3.8.9, 1.3.99.-
   Flavin Adenine Dinucleotide Oxidized + Nonadecanoyl Coenzyme A → Flavin Adenine Dinucleotide Reduced + (2E)-Nonadecenoyl Coenzyme A  (mitochondrion)
   Genes: ACADVL or ACADL or ACADM or ACAD9

782. Enoyl Coenzyme A Hydratase (HMR_3175), EC 4.2.1.17
   Water + (2E)-Nonadecenoyl Coenzyme A → 3-Hydroxynonadecanoyl Coenzyme A  (mitochondrion)
   Genes: HADHA or ECHS1

783. 3-Hydroxyacyl Coenzyme A Dehydrogenase (HMR_3176), EC 1.1.1.35, 1.1.1.211
   Nicotinamide Adenine Dinucleotide + 3-Hydroxynonadecanoyl Coenzyme A → Proton + Nicotinamide Adenine Dinucleotide - Reduced + 3-Oxononadecanoyl Coenzyme A  (mitochondrion)
   Genes: HSD17B10 or HADHA or HADH

784. Acetyl Coenzyme A C-Acyltransferase (HMR_3177), EC 2.3.1.16, 1.1.1.211
   Coenzyme A + 3-Oxononadecanoyl Coenzyme A → Acetyl Coenzyme A + Heptadecanoyl Coenzyme A  (mitochondrion)
   Genes: HADHA or HADHB or ACAA2

785. Medium-Chain Acyl Coenzyme A Dehydrogenase (HMR_3218), EC 1.3.8.7, 1.3.8.8, 1.3.8.9, 1.3.99.-
   Flavin Adenine Dinucleotide Oxidized + Docosenoyl Coenzyme A → Flavin Adenine Dinucleotide Reduced + Trans,Cis-2,13-Docosadienoyl Coenzyme A  (mitochondrion)
   Genes: ACADVL or ACADL or ACADM or ACAD9

786. Enoyl Coenzyme A Hydratase (HMR_3219), EC 4.2.1.17
   Water + Trans,Cis-2,13-Docosadienoyl Coenzyme A → 3(S)-Hydroxy-13Cis-Docosenoyl Coenzyme A  (mitochondrion)
   Genes: HADHA or ECHS1

787. 3-Hydroxyacyl Coenzyme A Dehydrogenase (HMR_3220), EC 1.1.1.35, 1.1.1.211
   Nicotinamide Adenine Dinucleotide + 3(S)-Hydroxy-13Cis-Docosenoyl Coenzyme A → Proton + Nicotinamide Adenine Dinucleotide - Reduced + 3-Oxo-13Cis-Docosenoyl Coenzyme A  (mitochondrion)
   Genes: HSD17B10 or HADHA or HADH

788. Acetyl Coenzyme A C-Acyltransferase (HMR_3221), EC 2.3.1.16, 1.1.1.211
   Coenzyme A + 3-Oxo-13Cis-Docosenoyl Coenzyme A → Acetyl Coenzyme A + 11Z-Eicosenoyl Coenzyme A  (mitochondrion)
   Genes: HADHA or HADHB or ACAA2

789. Medium-Chain Acyl Coenzyme A Dehydrogenase (HMR_3222), EC 1.3.8.7, 1.3.8.8, 1.3.8.9, 1.3.99.-
   Flavin Adenine Dinucleotide Oxidized + 11Z-Eicosenoyl Coenzyme A → Flavin Adenine Dinucleotide Reduced + Trans,Cis-2,11-Eicosadienoyl Coenzyme A  (mitochondrion)
   Genes: ACADVL or ACADL or ACADM or ACAD9

790. Enoyl Coenzyme A Hydratase (HMR_3223), EC 4.2.1.17
   Water + Trans,Cis-2,11-Eicosadienoyl Coenzyme A → 3(S)-Hydroxy-11-Cis-Eicosenoyl Coenzyme A  (mitochondrion)
   Genes: HADHA or ECHS1

791. 3-Hydroxyacyl Coenzyme A Dehydrogenase (HMR_3224), EC 1.1.1.35, 1.1.1.211
   Nicotinamide Adenine Dinucleotide + 3(S)-Hydroxy-11-Cis-Eicosenoyl Coenzyme A → Proton + Nicotinamide Adenine Dinucleotide - Reduced + 3-Oxo-11-Cis-Eicosenoyl Coenzyme A  (mitochondrion)
   Genes: HSD17B10 or HADHA or HADH

792. Acetyl Coenzyme A C-Acyltransferase (HMR_3225), EC 2.3.1.16, 1.1.1.211
   Coenzyme A + 3-Oxo-11-Cis-Eicosenoyl Coenzyme A → Acetyl Coenzyme A + Octadecenoyl Coenzyme A (N-C18:1 Coenzyme A)  (mitochondrion)
   Genes: HADHA or HADHB or ACAA2

793. Medium-Chain Acyl Coenzyme A Dehydrogenase (HMR_3240), EC 1.3.8.7, 1.3.8.8, 1.3.8.9, 1.3.99.-
   Flavin Adenine Dinucleotide Oxidized + 13Z-Eicosenoyl Coenzyme A → Flavin Adenine Dinucleotide Reduced + Trans,Cis-2,13-Eicosadienoyl Coenzyme A  (mitochondrion)
   Genes: ACADVL or ACADL or ACADM or ACAD9

794. Enoyl Coenzyme A Hydratase (HMR_3241), EC 4.2.1.17
   Water + Trans,Cis-2,13-Eicosadienoyl Coenzyme A → 3(S)-Hydroxy-13-Cis-Eicosenoyl Coenzyme A  (mitochondrion)
   Genes: HADHA or ECHS1

795. 3-Hydroxyacyl Coenzyme A Dehydrogenase (HMR_3242), EC 1.1.1.35, 1.1.1.211
   Nicotinamide Adenine Dinucleotide + 3(S)-Hydroxy-13-Cis-Eicosenoyl Coenzyme A → Proton + Nicotinamide Adenine Dinucleotide - Reduced + 3-Oxo-13-Cis-Eicosenoyl Coenzyme A  (mitochondrion)
   Genes: HSD17B10 or HADHA or HADH

796. Acetyl Coenzyme A C-Acyltransferase (HMR_3243), EC 2.3.1.16, 1.1.1.211
   Coenzyme A + 3-Oxo-13-Cis-Eicosenoyl Coenzyme A → Acetyl Coenzyme A + 11Z-Octadecenoyl Coenzyme A  (mitochondrion)
   Genes: HADHA or HADHB or ACAA2

797. Medium-Chain Acyl Coenzyme A Dehydrogenase (HMR_3244), EC 1.3.8.7, 1.3.8.8, 1.3.8.9, 1.3.99.-
   Flavin Adenine Dinucleotide Oxidized + 11Z-Octadecenoyl Coenzyme A → Flavin Adenine Dinucleotide Reduced + Trans,Cis-Octadeca-2,11-Dienoyl Coenzyme A  (mitochondrion)
   Genes: ACADVL or ACADL or ACADM or ACAD9

798. Enoyl Coenzyme A Hydratase (HMR_3245), EC 4.2.1.17
   Water + Trans,Cis-Octadeca-2,11-Dienoyl Coenzyme A → (S)-3-Hydroxy-11-Cis-Octadecenoyl Coenzyme A  (mitochondrion)
   Genes: HADHA or ECHS1

799. 3-Hydroxyacyl Coenzyme A Dehydrogenase (HMR_3246), EC 1.1.1.35, 1.1.1.211
   Nicotinamide Adenine Dinucleotide + (S)-3-Hydroxy-11-Cis-Octadecenoyl Coenzyme A → Proton + Nicotinamide Adenine Dinucleotide - Reduced + 3-Oxo-11-Cis-Octadecenoyl Coenzyme A  (mitochondrion)
   Genes: HSD17B10 or HADHA or HADH

800. Acetyl Coenzyme A C-Acyltransferase (HMR_3247), EC 2.3.1.16, 1.1.1.211
   Coenzyme A + 3-Oxo-11-Cis-Octadecenoyl Coenzyme A → Acetyl Coenzyme A + Palmitoleyl Coenzyme A  (mitochondrion)
   Genes: HADHA or HADHB or ACAA2

801. Acyl Coenzyme A Oxidase (HMR_3326), EC 1.3.3.6
   Oxygen + 17Z-Hexacosenoyl Coenzyme A → Hydrogen Peroxide + Trans,Cis-2,17-Hexacosadienoyl Coenzyme A  (peroxisome)
   Genes: ACOX3 or ACOX1

802. Enoyl Coenzyme A Hydratase (HMR_3327), EC 4.2.1.17
   Water + Trans,Cis-2,17-Hexacosadienoyl Coenzyme A → 3(S)-Hydroxy-Hexacosenoyl Coenzyme A  (peroxisome)
   Genes: EHHADH

803. 3-Hydroxyacyl Coenzyme A Dehydrogenase (HMR_3328), EC 1.1.1.35, 1.1.1.211
   Nicotinamide Adenine Dinucleotide + 3(S)-Hydroxy-Hexacosenoyl Coenzyme A → Proton + Nicotinamide Adenine Dinucleotide - Reduced + 3-Oxo-Hexacosenoyl Coenzyme A  (peroxisome)
   Genes: EHHADH or HSD17B4

804. Acetyl Coenzyme A C-Acyltransferase (HMR_3329), EC 2.3.1.16
   Coenzyme A + 3-Oxo-Hexacosenoyl Coenzyme A → Acetyl Coenzyme A + Cis-15-Tetracosenoyl Coenzyme A  (peroxisome)
   Genes: ACAA1 or MYO5B

805. Beta Oxidation of Long Chain Fatty Acid (FAOXC241181x), EC 4.2.1.74
   3 Nicotinamide Adenine Dinucleotide + 3 Coenzyme A + 3 Oxygen + 3 Water + Cis-15-Tetracosenoyl Coenzyme A → 3 Proton + 3 Nicotinamide Adenine Dinucleotide - Reduced + 3 Acetyl Coenzyme A + 3 Hydrogen Peroxide + Octadecenoyl Coenzyme A (N-C18:1 Coenzyme A)  (peroxisome)
   Genes: (HSD17B4 and ACAA1 and ACOX1) or (ACOX1 and ACAA1 and EHHADH) or (ACOX1 and HSD17B4 and ACAA1) or (ACAA1 and ACOX1 and EHHADH)

806. Acyl Coenzyme A Oxidase (HMR_3342), EC 1.3.3.6
   Oxygen + Octadecenoyl Coenzyme A (N-C18:1 Coenzyme A) → Hydrogen Peroxide + Trans,Cis-Octadeca-2,9-Dienoyl Coenzyme A  (peroxisome)
   Genes: ACOX3 or ACOX1

807. Enoyl Coenzyme A Hydratase (HMR_3343), EC 4.2.1.17
   Water + Trans,Cis-Octadeca-2,9-Dienoyl Coenzyme A → (S)-3-Hydroxyoleyleoyl Coenzyme A  (peroxisome)
   Genes: EHHADH

808. 3-Hydroxyacyl Coenzyme A Dehydrogenase (HMR_3344), EC 1.1.1.35, 1.1.1.211
   Nicotinamide Adenine Dinucleotide + (S)-3-Hydroxyoleyleoyl Coenzyme A → Proton + Nicotinamide Adenine Dinucleotide - Reduced + 3-Oxooleoyl Coenzyme A  (peroxisome)
   Genes: EHHADH or HSD17B4

809. Acetyl Coenzyme A C-Acyltransferase (HMR_3345), EC 2.3.1.16
   Coenzyme A + 3-Oxooleoyl Coenzyme A → Acetyl Coenzyme A + 7Z-Hexadecenoyl Coenzyme A  (peroxisome)
   Genes: ACAA1 or MYO5B

810. Acyl Coenzyme A Oxidase (HMR_3346), EC 1.3.3.6
   Oxygen + 7Z-Hexadecenoyl Coenzyme A → Hydrogen Peroxide + Trans,Cis-Hexadeca-2,7-Dienoyl Coenzyme A  (peroxisome)
   Genes: ACOX3 or ACOX1
   Evidence: PMID 1047780, 8973539, 11135616

811. Enoyl Coenzyme A Hydratase (HMR_3347), EC 4.2.1.17
   Water + Trans,Cis-Hexadeca-2,7-Dienoyl Coenzyme A → (S)-3-Hydroxy-7-Hexadecenoyl Coenzyme A  (peroxisome)
   Genes: EHHADH
   Evidence: PMID 9920399, 10407780, 9568246, 7923814

812. 3-Hydroxyacyl Coenzyme A Dehydrogenase (HMR_3348), EC 1.1.1.35, 1.1.1.211
   Nicotinamide Adenine Dinucleotide + (S)-3-Hydroxy-7-Hexadecenoyl Coenzyme A → Proton + Nicotinamide Adenine Dinucleotide - Reduced + 3-Oxo-7-Hexadecenoyl Coenzyme A  (peroxisome)
   Genes: EHHADH or HSD17B4
   Evidence: PMID 7923814, 8319713, 11427448, 9920399

813. Acetyl Coenzyme A C-Acyltransferase (HMR_3349), EC 2.3.1.16
   Coenzyme A + 3-Oxo-7-Hexadecenoyl Coenzyme A → Acetyl Coenzyme A + 5Z-Tetradecenoyl Coenzyme A  (peroxisome)
   Genes: ACAA1 or MYO5B
   Evidence: PMID 7923814, 9920399, 9568246

814. Acyl Coenzyme A Oxidase (HMR_3350), EC 1.3.3.6
   Oxygen + 5Z-Tetradecenoyl Coenzyme A → Hydrogen Peroxide + Trans,Cis-Myristo-2,5-Dienoyl Coenzyme A  (peroxisome)
   Genes: ACOX3 or ACOX1
   Evidence: PMID 1047780, 8973539, 11135616

815. Enoyl Coenzyme A Hydratase (HMR_3351), EC 4.2.1.17
   Water + Trans,Cis-Myristo-2,5-Dienoyl Coenzyme A → Cis-(3S)-Hydroxytetradec-5-Enoyl Coenzyme A  (peroxisome)
   Genes: EHHADH
   Evidence: PMID 9568246, 7923814, 9920399, 10407780

816. 3-Hydroxyacyl Coenzyme A Dehydrogenase (HMR_3352), EC 1.1.1.35, 1.1.1.211
   Nicotinamide Adenine Dinucleotide + Cis-(3S)-Hydroxytetradec-5-Enoyl Coenzyme A → Proton + Nicotinamide Adenine Dinucleotide - Reduced + 3-Oxomyrist-5-Enoyl Coenzyme A  (peroxisome)
   Genes: EHHADH or HSD17B4
   Evidence: PMID 8319713, 11427448, 9920399, 7923814

817. Acetyl Coenzyme A C-Acyltransferase (HMR_3353), EC 2.3.1.16
   Coenzyme A + 3-Oxomyrist-5-Enoyl Coenzyme A → Acetyl Coenzyme A + Cis-Dodec-3-Enoyl Coenzyme A  (peroxisome)
   Genes: ACAA1 or MYO5B
   Evidence: PMID 9920399, 9568246, 7923814

818. Isomerization (C12:1), Peroxisomal (FAOXC121x)
   Cis-Dodec-3-Enoyl Coenzyme A → Trans-Dodec-2-Enoyl Coenzyme A  (peroxisome)
   Genes: EHHADH or ECI2
   Evidence: PMID 2303409, 10419495

819. Acyl Coenzyme A Oxidase (HMR_3330), EC 1.3.3.6
   Oxygen + Cis-15-Tetracosenoyl Coenzyme A → Hydrogen Peroxide + Trans,Cis-2,15-Tetracosadienoyl Coenzyme A  (peroxisome)
   Genes: ACOX3 or ACOX1

820. Enoyl Coenzyme A Hydratase (HMR_3331), EC 4.2.1.17
   Water + Trans,Cis-2,15-Tetracosadienoyl Coenzyme A → 3(S)-Hydroxy-Cis-15-Tetracosaenoyl Coenzyme A  (peroxisome)
   Genes: EHHADH

821. 3-Hydroxyacyl Coenzyme A Dehydrogenase (HMR_3332), EC 1.1.1.35, 1.1.1.211
   Nicotinamide Adenine Dinucleotide + 3(S)-Hydroxy-Cis-15-Tetracosaenoyl Coenzyme A → Proton + Nicotinamide Adenine Dinucleotide - Reduced + 3-Oxo-Cis-15-Tetracosaenoyl Coenzyme A  (peroxisome)
   Genes: EHHADH or HSD17B4

822. Acetyl Coenzyme A C-Acyltransferase (HMR_3333), EC 2.3.1.16
   Coenzyme A + 3-Oxo-Cis-15-Tetracosaenoyl Coenzyme A → Acetyl Coenzyme A + Docosenoyl Coenzyme A  (peroxisome)
   Genes: ACAA1 or MYO5B

823. Acyl Coenzyme A Oxidase (HMR_3334), EC 1.3.3.6
   Oxygen + Docosenoyl Coenzyme A → Hydrogen Peroxide + Trans,Cis-2,13-Docosadienoyl Coenzyme A  (peroxisome)
   Genes: ACOX3 or ACOX1

824. Enoyl Coenzyme A Hydratase (HMR_3335), EC 4.2.1.17
   Water + Trans,Cis-2,13-Docosadienoyl Coenzyme A → 3(S)-Hydroxy-13Cis-Docosenoyl Coenzyme A  (peroxisome)
   Genes: EHHADH

825. 3-Hydroxyacyl Coenzyme A Dehydrogenase (HMR_3336), EC 1.1.1.35, 1.1.1.211
   Nicotinamide Adenine Dinucleotide + 3(S)-Hydroxy-13Cis-Docosenoyl Coenzyme A → Proton + Nicotinamide Adenine Dinucleotide - Reduced + 3-Oxo-13Cis-Docosenoyl Coenzyme A  (peroxisome)
   Genes: EHHADH or HSD17B4

826. Acetyl Coenzyme A C-Acyltransferase (HMR_3337), EC 2.3.1.16
   Coenzyme A + 3-Oxo-13Cis-Docosenoyl Coenzyme A → Acetyl Coenzyme A + 11Z-Eicosenoyl Coenzyme A  (peroxisome)
   Genes: ACAA1 or MYO5B

827. Acyl Coenzyme A Oxidase (HMR_3338), EC 1.3.3.6
   Oxygen + 11Z-Eicosenoyl Coenzyme A → Hydrogen Peroxide + Trans,Cis-2,11-Eicosadienoyl Coenzyme A  (peroxisome)
   Genes: ACOX3 or ACOX1

828. Enoyl Coenzyme A Hydratase (HMR_3339), EC 4.2.1.17
   Water + Trans,Cis-2,11-Eicosadienoyl Coenzyme A → 3(S)-Hydroxy-11-Cis-Eicosenoyl Coenzyme A  (peroxisome)
   Genes: EHHADH

829. 3-Hydroxyacyl Coenzyme A Dehydrogenase (HMR_3340), EC 1.1.1.35, 1.1.1.211
   Nicotinamide Adenine Dinucleotide + 3(S)-Hydroxy-11-Cis-Eicosenoyl Coenzyme A → Proton + Nicotinamide Adenine Dinucleotide - Reduced + 3-Oxo-11-Cis-Eicosenoyl Coenzyme A  (peroxisome)
   Genes: EHHADH or HSD17B4

830. Acetyl Coenzyme A C-Acyltransferase (HMR_3341), EC 2.3.1.16
   Coenzyme A + 3-Oxo-11-Cis-Eicosenoyl Coenzyme A → Acetyl Coenzyme A + Octadecenoyl Coenzyme A (N-C18:1 Coenzyme A)  (peroxisome)
   Genes: ACAA1 or MYO5B

831. HMR 3396 (HMR_3396), EC 1.1.1.35, 1.1.1.211
   7 Water + 7 Nicotinamide Adenine Dinucleotide + 7 Coenzyme A + 6 Flavin Adenine Dinucleotide Oxidized + 10Z-Heptadecenoyl Coenzyme A → 7 Proton + 7 Nicotinamide Adenine Dinucleotide - Reduced + 7 Acetyl Coenzyme A + Propanoyl Coenzyme A + 6 Flavin Adenine Dinucleotide Reduced  (mitochondrion)

832. HMR 3397 (HMR_3397), EC 2.3.1.16
   7 Water + 7 Nicotinamide Adenine Dinucleotide + 7 Coenzyme A + 6 Flavin Adenine Dinucleotide Oxidized + 9Z-Heptadecenoyl Coenzyme A → 7 Proton + 7 Nicotinamide Adenine Dinucleotide - Reduced + 7 Acetyl Coenzyme A + Propanoyl Coenzyme A + 6 Flavin Adenine Dinucleotide Reduced  (mitochondrion)

833. Enoyl Coenzyme A Hydratase (HMR_3398), EC 4.2.1.17, 1.1.1.35, 1.1.1.211, 1.3.8.7, 1.3.8.8, 1.3.8.9, 2.3.1.16
   6 Water + 6 Nicotinamide Adenine Dinucleotide + 6 Coenzyme A + 5 Flavin Adenine Dinucleotide Oxidized + 9E-Tetradecenoyl Coenzyme A → 6 Proton + 6 Nicotinamide Adenine Dinucleotide - Reduced + 7 Acetyl Coenzyme A + 5 Flavin Adenine Dinucleotide Reduced  (mitochondrion)
   Genes: ACAA1 or HSD17B10 or ACADVL or HADHA or ACADL or ACADM or ECHS1 or HADHB or HADH or ACAA2 or ACAD9

834. Enoyl Coenzyme A Hydratase (HMR_3406), EC 4.2.1.17, 1.1.1.35, 1.1.1.211, 1.3.8.7, 1.3.8.8, 1.3.8.9, 2.3.1.16
   8 Water + 8 Nicotinamide Adenine Dinucleotide + 8 Coenzyme A + 7 Flavin Adenine Dinucleotide Oxidized + 13Z-Octadecenoyl Coenzyme A → 8 Proton + 8 Nicotinamide Adenine Dinucleotide - Reduced + 9 Acetyl Coenzyme A + 7 Flavin Adenine Dinucleotide Reduced  (mitochondrion)
   Genes: ACAA1 or HSD17B10 or ACADVL or HADHA or ACADL or ACADM or ECHS1 or HADHB or HADH or ACAA2 or ACAD9

835. Enoyl Coenzyme A Hydratase (HMR_3407), EC 4.2.1.17, 1.1.1.35, 1.1.1.211, 1.3.8.7, 1.3.8.8, 1.3.8.9, 2.3.1.16
   8 Water + 8 Nicotinamide Adenine Dinucleotide + 8 Coenzyme A + 7 Flavin Adenine Dinucleotide Oxidized + 9E-Octadecenoic Acid → 8 Proton + 8 Nicotinamide Adenine Dinucleotide - Reduced + 9 Acetyl Coenzyme A + 7 Flavin Adenine Dinucleotide Reduced  (mitochondrion)
   Genes: ACAA1 or HSD17B10 or ACADVL or HADHA or ACADL or ACADM or ECHS1 or HADHB or HADH or ACAA2 or ACAD9

836. Enoyl Coenzyme A Hydratase (HMR_3408), EC 4.2.1.17, 1.1.1.35, 1.1.1.211, 1.3.8.7, 1.3.8.8, 1.3.8.9, 2.3.1.16
   8 Water + 8 Nicotinamide Adenine Dinucleotide + 8 Coenzyme A + 7 Flavin Adenine Dinucleotide Oxidized + 7Z-Octadecenoyl Coenzyme A → 8 Proton + 8 Nicotinamide Adenine Dinucleotide - Reduced + 9 Acetyl Coenzyme A + 7 Flavin Adenine Dinucleotide Reduced  (mitochondrion)
   Genes: ACAA1 or HSD17B10 or ACADVL or HADHA or ACADL or ACADM or ECHS1 or HADHB or HADH or ACAA2 or ACAD9

837. Enoyl Coenzyme A Hydratase (HMR_3411), EC 4.2.1.17, 1.1.1.35, 1.1.1.211, 1.3.8.7, 1.3.8.8, 1.3.8.9, 2.3.1.16
   9 Water + 9 Nicotinamide Adenine Dinucleotide + 9 Coenzyme A + 8 Flavin Adenine Dinucleotide Oxidized + 9Z-Eicosenoyl Coenzyme A → 9 Proton + 9 Nicotinamide Adenine Dinucleotide - Reduced + 10 Acetyl Coenzyme A + 8 Flavin Adenine Dinucleotide Reduced  (mitochondrion)
   Genes: ACAA1 or HSD17B10 or ACADVL or HADHA or ACADL or ACADM or ECHS1 or HADHB or HADH or ACAA2 or ACAD9

838. Enoyl Coenzyme A Hydratase (HMR_3413), EC 4.2.1.17, 1.1.1.35, 1.1.1.211, 1.3.8.7, 1.3.8.8, 1.3.8.9, 2.3.1.16
   9 Water + 9 Nicotinamide Adenine Dinucleotide + 9 Coenzyme A + 7 Flavin Adenine Dinucleotide Oxidized + 8Z,11Z-Eicosadienoyl Coenzyme A → 9 Proton + 9 Nicotinamide Adenine Dinucleotide - Reduced + 10 Acetyl Coenzyme A + 7 Flavin Adenine Dinucleotide Reduced  (mitochondrion)
   Genes: ACAA1 or HSD17B10 or ACADVL or HADHA or ACADL or ACADM or ECHS1 or HADHB or HADH or ACAA2 or ACAD9

839. Enoyl Coenzyme A Hydratase (HMR_3414), EC 4.2.1.17, 1.1.1.35, 1.1.1.211, 1.3.8.7, 1.3.8.8, 1.3.8.9, 2.3.1.16
   9 Water + 9 Nicotinamide Adenine Dinucleotide + 9 Coenzyme A + 6 Flavin Adenine Dinucleotide Oxidized + 5Z,8Z,11Z-Eicosatrienoyl Coenzyme A → 9 Proton + 9 Nicotinamide Adenine Dinucleotide - Reduced + 10 Acetyl Coenzyme A + 6 Flavin Adenine Dinucleotide Reduced  (mitochondrion)
   Genes: ACAA1 or HSD17B10 or ACADVL or HADHA or ACADL or ACADM or ECHS1 or HADHB or HADH or ACAA2 or ACAD9

840. Enoyl Coenzyme A Hydratase (HMR_3416), EC 4.2.1.17, 1.1.1.35, 1.1.1.211, 1.3.8.7, 1.3.8.8, 1.3.8.9, 2.3.1.16
   10 Water + 10 Nicotinamide Adenine Dinucleotide + 10 Coenzyme A + 9 Flavin Adenine Dinucleotide Oxidized + 11Z-Docosenoyl Coenzyme A → 10 Proton + 10 Nicotinamide Adenine Dinucleotide - Reduced + 11 Acetyl Coenzyme A + 9 Flavin Adenine Dinucleotide Reduced  (mitochondrion)
   Genes: ACAA1 or HSD17B10 or ACADVL or HADHA or ACADL or ACADM or ECHS1 or HADHB or HADH or ACAA2 or ACAD9

841. Enoyl Coenzyme A Hydratase (HMR_3423), EC 4.2.1.17, 1.1.1.35, 1.1.1.211, 1.3.8.7, 1.3.8.8, 1.3.8.9, 2.3.1.16
   9 Water + 9 Nicotinamide Adenine Dinucleotide + 9 Coenzyme A + 7 Flavin Adenine Dinucleotide Oxidized + (11Z,14Z)-Icosadienoyl Coenzyme A → 9 Proton + 9 Nicotinamide Adenine Dinucleotide - Reduced + 10 Acetyl Coenzyme A + 7 Flavin Adenine Dinucleotide Reduced  (mitochondrion)
   Genes: ACAA1 or HSD17B10 or ACADVL or HADHA or ACADL or ACADM or ECHS1 or HADHB or HADH or ACAA2 or ACAD9

842. Enoyl Coenzyme A Hydratase (HMR_3424), EC 4.2.1.17, 1.1.1.35, 1.1.1.211, 1.3.8.7, 1.3.8.8, 1.3.8.9, 2.3.1.16
   10 Water + 10 Nicotinamide Adenine Dinucleotide + 10 Coenzyme A + 8 Flavin Adenine Dinucleotide Oxidized + 13Z,16Z-Docosadienoyl Coenzyme A → 10 Proton + 10 Nicotinamide Adenine Dinucleotide - Reduced + 11 Acetyl Coenzyme A + 8 Flavin Adenine Dinucleotide Reduced  (mitochondrion)
   Genes: ACAA1 or HSD17B10 or ACADVL or HADHA or ACADL or ACADM or ECHS1 or HADHB or HADH or ACAA2 or ACAD9

843. Enoyl Coenzyme A Hydratase (HMR_3425), EC 4.2.1.17, 1.1.1.35, 1.1.1.211, 1.3.8.7, 1.3.8.8, 1.3.8.9, 2.3.1.16
   10 Water + 10 Nicotinamide Adenine Dinucleotide + 10 Coenzyme A + 7 Flavin Adenine Dinucleotide Oxidized + 10Z,13Z,16Z-Docosatrienoyl Coenzyme A → 10 Proton + 10 Nicotinamide Adenine Dinucleotide - Reduced + 11 Acetyl Coenzyme A + 7 Flavin Adenine Dinucleotide Reduced  (mitochondrion)
   Genes: ACAA1 or HSD17B10 or ACADVL or HADHA or ACADL or ACADM or ECHS1 or HADHB or HADH or ACAA2 or ACAD9

844. Enoyl Coenzyme A Hydratase (HMR_3431), EC 4.2.1.17, 1.1.1.35, 1.1.1.211, 1.3.8.7, 1.3.8.8, 1.3.8.9, 2.3.1.16
   9 Water + 9 Nicotinamide Adenine Dinucleotide + 9 Coenzyme A + 6 Flavin Adenine Dinucleotide Oxidized + 11Z,14Z,17Z-Eicosatrienoyl Coenzyme A → 9 Proton + 9 Nicotinamide Adenine Dinucleotide - Reduced + 10 Acetyl Coenzyme A + 6 Flavin Adenine Dinucleotide Reduced  (mitochondrion)
   Genes: ACAA1 or HSD17B10 or ACADVL or HADHA or ACADL or ACADM or ECHS1 or HADHB or HADH or ACAA2 or ACAD9

845. Enoyl Coenzyme A Hydratase (HMR_3432), EC 4.2.1.17, 1.1.1.35, 1.1.1.211, 1.3.8.7, 1.3.8.8, 1.3.8.9, 2.3.1.16
   10 Water + 10 Nicotinamide Adenine Dinucleotide + 10 Coenzyme A + 7 Flavin Adenine Dinucleotide Oxidized + 13Z,16Z,19Z-Docosatrienoyl Coenzyme A → 10 Proton + 10 Nicotinamide Adenine Dinucleotide - Reduced + 11 Acetyl Coenzyme A + 7 Flavin Adenine Dinucleotide Reduced  (mitochondrion)
   Genes: ACAA1 or HSD17B10 or ACADVL or HADHA or ACADL or ACADM or ECHS1 or HADHB or HADH or ACAA2 or ACAD9

846. Enoyl Coenzyme A Hydratase (HMR_3433), EC 4.2.1.17, 1.1.1.35, 1.1.1.211, 1.3.8.7, 1.3.8.8, 1.3.8.9, 2.3.1.16
   10 Water + 10 Nicotinamide Adenine Dinucleotide + 10 Coenzyme A + 6 Flavin Adenine Dinucleotide Oxidized + 10Z,13Z,16Z,19Z-Docosatetraenoyl Coenzyme A → 10 Proton + 10 Nicotinamide Adenine Dinucleotide - Reduced + 11 Acetyl Coenzyme A + 6 Flavin Adenine Dinucleotide Reduced  (mitochondrion)
   Genes: ACAA1 or HSD17B10 or ACADVL or HADHA or ACADL or ACADM or ECHS1 or HADHB or HADH or ACAA2 or ACAD9

847. Electron Transfer Flavoprotein (ETF)
   Flavin Adenine Dinucleotide Reduced + Electron Transfer Flavoprotein Oxidized → Flavin Adenine Dinucleotide Oxidized + Electron Transfer Flavoprotein Reduced  (mitochondrion)
   Genes: (ETFB and ETFA) or (ETFB and ETFA)
   Evidence: PMID 3170610, 7601336
   Note: TV (5/4/05) Voet p.571

848. Electron Transfer Flavoprotein-Ubiquinone Oxidoreductase (ETFQO), EC 1.5.5.1
   Ubiquinone-10 + Electron Transfer Flavoprotein Reduced → Ubiquinol-10 + Electron Transfer Flavoprotein Oxidized  (mitochondrion)
   Genes: ETFDH
   Evidence: PMID 10444348, 12049629
   Note: TV Ruzicka F, JBC, 1977

849. Fatty-Acid- Coenzyme A Ligase (FACOAL150), EC 6.2.1.3
   Adenosine Triphosphate + Coenzyme A + Pentadecanoic Acid ⇌ Adenosine Monophosphate + Diphosphate + Pentadecanoyl Coenzyme A  (cytoplasm)
   Genes: ACSL4 or ACSL1 or ACSL3 or ACSL3
   Evidence: PMID 15292367

850. Palmitoyl Coenzyme A Hydrolase (HMR_0214), EC 3.1.2.2
   Water + Pentadecanoyl Coenzyme A → Proton + Coenzyme A + Pentadecanoic Acid  (cytoplasm)
   Genes: ACOT7 or ACOT2 or BAAT or ACOT4 or ACOT1 or ACOT6 or LOC344967

851. Fatty-Acid- Coenzyme A Ligase (FACOAL170), EC 6.2.1.3
   Adenosine Triphosphate + Coenzyme A + Margaric Acid ⇌ Adenosine Monophosphate + Diphosphate + Heptadecanoyl Coenzyme A  (cytoplasm)
   Genes: ACSL4 or ACSL1 or ACSL3 or ACSL3
   Evidence: PMID 15292367

852. Palmitoyl Coenzyme A Hydrolase (HMR_0238), EC 3.1.2.2
   Water + Heptadecanoyl Coenzyme A → Proton + Coenzyme A + Margaric Acid  (cytoplasm)
   Genes: ACOT7 or ACOT2 or BAAT or ACOT4 or ACOT1 or ACOT6 or LOC344967

853. Fatty-Acid- Coenzyme A Ligase (FACOAL1821), EC 6.2.1.3
   Adenosine Triphosphate + Coenzyme A + Linoleate ⇌ Adenosine Monophosphate + Diphosphate + Linoleic Coenzyme A  (cytoplasm)
   Genes: ACSL1 or ACSL4 or ACSBG2 or ACSL3
   Evidence: PMID 15292367

854. Palmitoyl Coenzyme A Hydrolase (HMR_0398), EC 3.1.2.2
   Water + Linoleic Coenzyme A → Proton + Coenzyme A + Linoleate  (cytoplasm)
   Genes: ACOT7 or ACOT2 or BAAT or ACOT4 or ACOT1 or ACOT6 or LOC344967

855. Fatty-Acid- Coenzyme A Ligase (FACOAL1822), EC 6.2.1.3
   Adenosine Triphosphate + Coenzyme A + Linoelaidic Acid (All Trans C18:2) ⇌ Adenosine Monophosphate + Diphosphate + (6Z,9Z)-Octadecadienoyl Coenzyme A  (cytoplasm)
   Genes: ACSL1
   Evidence: PMID 15292367

856. Palmitoyl Coenzyme A Hydrolase (HMR_0276), EC 3.1.2.2
   Water + (6Z,9Z)-Octadecadienoyl Coenzyme A → Proton + Coenzyme A + Linoelaidic Acid (All Trans C18:2)  (cytoplasm)
   Genes: ACOT7 or ACOT2 or BAAT or ACOT4 or ACOT1 or ACOT6 or LOC344967

857. Fatty-Acid- Coenzyme A Ligase (FACOAL1831), EC 6.2.1.3
   Adenosine Triphosphate + Coenzyme A + Gamma-Linolenate ⇌ Adenosine Monophosphate + Diphosphate + Gamma-Linolenoyl Coenzyme A  (cytoplasm)
   Genes: ACSL1 or ACSL4 or ACSL3 or ACSBG2 or ACSL6 or ACSL5
   Evidence: PMID 15292367

858. Palmitoyl Coenzyme A Hydrolase (HMR_0402), EC 3.1.2.2
   Water + Gamma-Linolenoyl Coenzyme A → Proton + Coenzyme A + Gamma-Linolenate  (cytoplasm)
   Genes: ACOT7 or ACOT2 or BAAT or ACOT4 or ACOT1 or ACOT6 or LOC344967

859. Fatty-Acid- Coenzyme A Ligase (FACOAL184), EC 6.2.1.3
   Adenosine Triphosphate + Coenzyme A + Stearidonic Acid C18:4, N-3 ⇌ Adenosine Monophosphate + Diphosphate + Stearidonoyl Coenzyme A  (cytoplasm)
   Genes: ACSL1
   Evidence: PMID 15292367

860. Palmitoyl Coenzyme A Hydrolase (HMR_0354), EC 3.1.2.2
   Water + Stearidonoyl Coenzyme A → Proton + Coenzyme A + Stearidonic Acid C18:4, N-3  (cytoplasm)
   Genes: ACOT7 or ACOT2 or BAAT or ACOT4 or ACOT1 or ACOT6 or LOC344967

861. Long-Chain-Fatty-Acid---Coa Ligase (r1254), EC 6.2.1.3
   8 Proton + Adenosine Triphosphate + Coenzyme A + Stearidonic Acid C18:4, N-3 → Adenosine Monophosphate + Diphosphate + Stearoyl Coenzyme A (N-C18:0 Coenzyme A)  (cytoplasm)
   Genes: ACSL4 or ACSL3 or ACSBG2 or SLC27A2 or ACSL1 or ACSL6 or ACSL5
   Evidence: PMID 8584017

862. Fatty-Acid- Coenzyme A Ligase (FACOAL204), EC 6.2.1.3
   Adenosine Triphosphate + Coenzyme A + Arachidonate ⇌ Adenosine Monophosphate + Diphosphate + Arachidonoyl Coenzyme A  (cytoplasm)
   Genes: ACSL3 or ACSL3 or ACSL1 or ACSL4 or ACSL4 or ACSBG2
   Evidence: PMID 15292367
   Note: rev version so additional rxn doesn't need to be added to "unload" AA NJ. Merged GPR from FACOAL204 and FACOAL204i - (May 2011) IT

863. Palmitoyl Coenzyme A Hydrolase (HMR_0410), EC 3.1.2.2
   Water + Arachidonoyl Coenzyme A → Proton + Coenzyme A + Arachidonate  (cytoplasm)
   Genes: ACOT7 or ACOT2 or BAAT or ACOT4 or ACOT1 or ACOT6 or LOC344967

864. Fatty-Acid- Coenzyme A Ligase (FACOAL205), EC 6.2.1.3
   Adenosine Triphosphate + Coenzyme A + Timnodonic Acid C20:5, N-3 ⇌ Adenosine Monophosphate + Diphosphate + Eicosa-5,8,11,14,17-All-Cis-Pentaenoyl Coenzyme A  (cytoplasm)
   Genes: ACSL1
   Evidence: PMID 15292367

865. Palmitoyl Coenzyme A Hydrolase (HMR_0362), EC 3.1.2.2
   Water + Eicosa-5,8,11,14,17-All-Cis-Pentaenoyl Coenzyme A → Proton + Coenzyme A + Timnodonic Acid C20:5, N-3  (cytoplasm)
   Genes: ACOT7 or ACOT2 or BAAT or ACOT4 or ACOT1 or ACOT6 or LOC344967

866. Fatty-Acid- Coenzyme A Ligase (FACOAL224), EC 6.2.1.3
   Adenosine Triphosphate + Coenzyme A + Adrenic Acid ⇌ Adenosine Monophosphate + Diphosphate + Adrenoyl Coenzyme A  (cytoplasm)
   Genes: ACSL1
   Evidence: PMID 15292367

867. Palmitoyl Coenzyme A Hydrolase (HMR_0414), EC 3.1.2.2
   Water + Adrenoyl Coenzyme A → Proton + Coenzyme A + Adrenic Acid  (cytoplasm)
   Genes: ACOT7 or ACOT2 or BAAT or ACOT4 or ACOT1 or ACOT6 or LOC344967

868. Fatty-Acid- Coenzyme A Ligase (FACOAL2251), EC 6.2.1.3
   Adenosine Triphosphate + Coenzyme A + (4Z,7Z,10Z,13Z,16Z)-Docosa-4,7,10,13,16-Pentaenoic Acid ⇌ Adenosine Monophosphate + Diphosphate + (4Z,7Z,10Z,13Z,16Z)-Docosapentaenoyl Coenzyme A  (cytoplasm)
   Genes: ACSL1
   Evidence: PMID 15292367

869. Palmitoyl Coenzyme A Hydrolase (HMR_0426), EC 3.1.2.2
   Water + (4Z,7Z,10Z,13Z,16Z)-Docosapentaenoyl Coenzyme A → Proton + Coenzyme A + (4Z,7Z,10Z,13Z,16Z)-Docosa-4,7,10,13,16-Pentaenoic Acid  (cytoplasm)
   Genes: ACOT7 or ACOT2 or BAAT or ACOT4 or ACOT1 or ACOT6 or LOC344967

870. Fatty-Acid- Coenzyme A Ligase (FACOAL226), EC 6.2.1.3
   Adenosine Triphosphate + Coenzyme A + Cervonic Acid, C22:6 N-3 ⇌ Adenosine Monophosphate + Diphosphate + Cervonyl Coenzyme A  (cytoplasm)
   Genes: ACSL1
   Evidence: PMID 15292367

871. Palmitoyl Coenzyme A Hydrolase (HMR_0378), EC 3.1.2.2
   Water + Cervonyl Coenzyme A → Proton + Coenzyme A + Cervonic Acid, C22:6 N-3  (cytoplasm)
   Genes: ACOT7 or ACOT2 or BAAT or ACOT4 or ACOT1 or ACOT6 or LOC344967

872. Fatty-Acid- Coenzyme A Ligase (FACOAL244_1), EC 6.2.1.3
   Adenosine Triphosphate + Coenzyme A + 9Z,12Z,15Z,18Z-Tetracosatetraenoic Acid ⇌ Adenosine Monophosphate + Diphosphate + (9Z,12Z,15Z,18Z)-Tetracosatetraenoyl Coenzyme A  (cytoplasm)
   Genes: ACSL1
   Evidence: PMID 15292367

873. Palmitoyl Coenzyme A Hydrolase (HMR_0418), EC 3.1.2.2
   Water + (9Z,12Z,15Z,18Z)-Tetracosatetraenoyl Coenzyme A → Proton + Coenzyme A + 9Z,12Z,15Z,18Z-Tetracosatetraenoic Acid  (cytoplasm)
   Genes: ACOT7 or ACOT2 or BAAT or ACOT4 or ACOT1 or ACOT6 or LOC344967

874. Fatty-Acid- Coenzyme A Ligase (FACOAL245_1), EC 6.2.1.3
   Adenosine Triphosphate + Coenzyme A + 6Z,9Z,12Z,15Z,18Z-Tetracosapentaenoic Acid ⇌ Adenosine Monophosphate + Diphosphate + Tetracosa-6,9,12,15,18-All-Cis-Pentaenoyl Coenzyme A  (cytoplasm)
   Genes: ACSL1
   Evidence: PMID 15292367

875. Palmitoyl Coenzyme A Hydrolase (HMR_0422), EC 3.1.2.2
   Water + Tetracosa-6,9,12,15,18-All-Cis-Pentaenoyl Coenzyme A → Proton + Coenzyme A + 6Z,9Z,12Z,15Z,18Z-Tetracosapentaenoic Acid  (cytoplasm)
   Genes: ACOT7 or ACOT2 or BAAT or ACOT4 or ACOT1 or ACOT6 or LOC344967

876. Fatty-Acid- Coenzyme A Ligase (FACOAL245_2), EC 6.2.1.3
   Adenosine Triphosphate + Coenzyme A + 9Z,12Z,15Z,18Z,21Z-Tetracosapentaenoic Acid ⇌ Adenosine Monophosphate + Diphosphate + (9Z,12Z,15Z,18Z,21Z)-Tetracosapentaenoyl Coenzyme A  (cytoplasm)
   Genes: ACSL1
   Evidence: PMID 15292367

877. Palmitoyl Coenzyme A Hydrolase (HMR_0370), EC 3.1.2.2
   Water + (9Z,12Z,15Z,18Z,21Z)-Tetracosapentaenoyl Coenzyme A → Proton + Coenzyme A + 9Z,12Z,15Z,18Z,21Z-Tetracosapentaenoic Acid  (cytoplasm)
   Genes: ACOT7 or ACOT2 or BAAT or ACOT4 or ACOT1 or ACOT6 or LOC344967

878. Fatty-Acid- Coenzyme A Ligase (FACOAL246_1), EC 6.2.1.3
   Adenosine Triphosphate + Coenzyme A + 6Z,9Z,12Z,15Z,18Z,21Z-Tetracosahexaenoic Acid → Adenosine Monophosphate + Diphosphate + Tetracosa-6,9,12,15,18,21-All-Cis-Hexaenoyl Coenzyme A  (cytoplasm)
   Genes: ACSL1
   Evidence: PMID 15292367

879. Palmitoyl Coenzyme A Hydrolase (HMR_0374), EC 3.1.2.2
   Water + Tetracosa-6,9,12,15,18,21-All-Cis-Hexaenoyl Coenzyme A → Proton + Coenzyme A + 6Z,9Z,12Z,15Z,18Z,21Z-Tetracosahexaenoic Acid  (cytoplasm)
   Genes: ACOT7 or ACOT2 or BAAT or ACOT4 or ACOT1 or ACOT6 or LOC344967

880. Fatty-Acid- Coenzyme A Ligase (N-C26:0) (FACOAL260), EC 6.2.1.3
   Adenosine Triphosphate + Coenzyme A + Cerotic Acid ⇌ Adenosine Monophosphate + Diphosphate + Hexacosanoyl Coenzyme A  (cytoplasm)
   Genes: ACSL1
   Evidence: PMID 15292367
   Note: cytoplasmic version -NJ

881. Palmitoyl Coenzyme A Hydrolase (HMR_0342), EC 3.1.2.2
   Water + Hexacosanoyl Coenzyme A → Proton + Coenzyme A + Cerotic Acid  (cytoplasm)
   Genes: ACOT7 or ACOT2 or BAAT or ACOT4 or ACOT1 or ACOT6 or LOC344967

882. Long-Chain-Fatty-Acid---Coa Ligase (r1252), EC 6.2.1.3
   Adenosine Triphosphate + Coenzyme A + Hexadecenoate (N-C16:1) → Adenosine Monophosphate + Diphosphate + Trans-Hexadec-2-Enoyl Coenzyme A  (cytoplasm)
   Genes: ACSL4 or ACSL3 or ACSBG2 or SLC27A2 or ACSL1 or ACSL6 or ACSL5
   Evidence: PMID 8584017

883. Fatty-Acid- Coenzyme A Ligase (Hexadecenoate) (FACOAL161), EC 3.1.2.14
   Adenosine Triphosphate + Coenzyme A + Hexadecenoate (N-C16:1) ⇌ Adenosine Monophosphate + Diphosphate + Palmitoleyl Coenzyme A  (cytoplasm)
   Genes: ACSL1 or ACSBG2

884. Palmitoyl Coenzyme A Hydrolase (HMR_0230), EC 3.1.2.2
   Water + Palmitoleyl Coenzyme A → Proton + Coenzyme A + Hexadecenoate (N-C16:1)  (cytoplasm)
   Genes: ACOT7 or ACOT2 or BAAT or ACOT4 or ACOT1 or ACOT6 or LOC344967

885. Palmitoyl Coenzyme A Hydrolase (HMR_0189), EC 3.1.2.2
   Water + Lauroyl Coenzyme A → Proton + Coenzyme A + Dodecanoic Acid  (cytoplasm)
   Genes: ACOT7 or ACOT2 or BAAT or ACOT4 or ACOT1 or ACOT6 or LOC344967

Boundary reactions, cytoplasm, both ways: Decenoyl Coenzyme A; Octenoyl Coenzyme A; Trans-Dodec-2-Enoyl Coenzyme A; Decadienoyl Coenzyme A; Octadecenoyl Coenzyme A; Tetradecadienoyl Coenzyme A; Tetradecenoyl Coenzyme A.